A KEGG organism pathway
Organism: Paenibacillus sp. FSL H7-0737 (Prokaryotes > Bacteria > Bacilli > Paenibacillus)
Derived from the reference map by orthology, which does not show that the pathway is active here.

Reaction sequence 1
1. Pyruvate + Thiamin diphosphate => 2-(alpha-Hydroxyethyl)thiamine diphosphate. Pyruvate + Thiamin diphosphate <=> 2-(alpha-Hydroxyethyl)thiamine diphosphate + CO2 (R00014, EC 1.2.4.1). Catalysed by pyruvate dehydrogenase E1 component subunit alpha: H70737_16690; pyruvate dehydrogenase E1 component subunit beta: H70737_16685.
2. 2-(alpha-Hydroxyethyl)thiamine diphosphate + Enzyme N6-(lipoyl)lysine <=> [Dihydrolipoyllysine-residue acetyltransferase] S-acetyldihydrolipoyllysine + Thiamin diphosphate (R03270, EC 1.2.4.1). Catalysed by pyruvate dehydrogenase E1 component subunit alpha: H70737_16690; pyruvate dehydrogenase E1 component subunit beta: H70737_16685.
3. [Dihydrolipoyllysine-residue acetyltransferase] S-acetyldihydrolipoyllysine => Acetyl-CoA + Enzyme N6-(dihydrolipoyl)lysine. Acetyl-CoA + Enzyme N6-(dihydrolipoyl)lysine <=> CoA + [Dihydrolipoyllysine-residue acetyltransferase] S-acetyldihydrolipoyllysine (R02569, EC 2.3.1.12). Catalysed by pyruvate dehydrogenase E2 component (dihydrolipoyllysine-residue acetyltransferase): H70737_16680.
Alternative to steps 1-3: Pyruvate => Acetyl-CoA. Pyruvate + CoA + NAD+ <=> Acetyl-CoA + CO2 + NADH + H+ (R00209, EC 1.2.1.104). Catalysed by pyruvate dehydrogenase E1 component subunit alpha: H70737_16690; pyruvate dehydrogenase E1 component subunit beta: H70737_16685; dihydrolipoyl dehydrogenase: H70737_21750, H70737_16675, H70737_03875; pyruvate dehydrogenase E2 component (dihydrolipoyllysine-residue acetyltransferase): H70737_16680. Alternatively: 2 Reduced ferredoxin + Acetyl-CoA + CO2 + 2 H+ <=> 2 Oxidized ferredoxin + Pyruvate + CoA (R01196, EC 1.2.7.1). Catalysed by pyruvate ferredoxin oxidoreductase alpha subunit: H70737_17170; pyruvate ferredoxin oxidoreductase gamma subunit: H70737_17175.
4. Enzyme N6-(dihydrolipoyl)lysine <=> Enzyme N6-(lipoyl)lysine. Enzyme N6-(dihydrolipoyl)lysine + NAD+ <=> Enzyme N6-(lipoyl)lysine + NADH + H+ (R07618, EC 1.8.1.4). Catalysed by dihydrolipoyl dehydrogenase: H70737_21750, H70737_16675, H70737_03875.

Reaction sequence 2
1. Octanoyl-[acp] => [Lipoyl-carrier protein E2]-N6-octanoyl-L-lysine. Octanoyl-[acp] + Lipoyl-carrier protein E2 <=> [Lipoyl-carrier protein E2]-N6-octanoyl-L-lysine + Acyl-carrier protein (R12427, EC 2.3.1.181). Catalysed by lipoyl(octanoyl) transferase: H70737_21730.
2. [Lipoyl-carrier protein E2]-N6-octanoyl-L-lysine => Enzyme N6-(dihydrolipoyl)lysine. [Lipoyl-carrier protein E2]-N6-octanoyl-L-lysine + [Fe-S] cluster scaffold protein carrying a [4Fe-4S]2+ cluster + 2 S-Adenosyl-L-methionine + 2 Reduced [2Fe-2S] ferredoxin + 8 H+ <=> Enzyme N6-(dihydrolipoyl)lysine + [Fe-S] cluster scaffold protein + 2 Hydrogen sulfide + 4 Fe2+ + 2 L-Methionine + 2 5'-Deoxyadenosine + 2 Oxidized [2Fe-2S] ferredoxin (R12423, EC 2.8.1.8). Catalysed by lipoyl synthase: H70737_25665.
3. From the substrate of step 1: Octanoyl-[acp] => [Glycine cleavage system H]-N6-octanoyl-L-lysine. Octanoyl-[acp] + Glycine cleavage system H <=> [Glycine cleavage system H]-N6-octanoyl-L-lysine + Acyl-carrier protein (R12428, EC 2.3.1.181). Catalysed by lipoyl(octanoyl) transferase: H70737_21730.
4. [Glycine cleavage system H]-N6-octanoyl-L-lysine => Dihydrolipoylprotein. [Glycine cleavage system H]-N6-octanoyl-L-lysine + [Fe-S] cluster scaffold protein carrying a [4Fe-4S]2+ cluster + 2 S-Adenosyl-L-methionine + 2 Reduced [2Fe-2S] ferredoxin + 8 H+ <=> Dihydrolipoylprotein + [Fe-S] cluster scaffold protein + 2 Hydrogen sulfide + 4 Fe2+ + 2 L-Methionine + 2 5'-Deoxyadenosine + 2 Oxidized [2Fe-2S] ferredoxin (R12424, EC 2.8.1.8). Catalysed by lipoyl synthase: H70737_25665.

Reaction sequence 3
1. Glycine + Lipoylprotein <=> [Protein]-S8-aminomethyldihydrolipoyllysine + CO2 (R03425, EC 1.4.4.2). Catalysed by glycine cleavage system P protein (glycine dehydrogenase) subunit 1: H70737_27950; glycine cleavage system P protein (glycine dehydrogenase) subunit 2: H70737_27955.
2. [Protein]-S8-aminomethyldihydrolipoyllysine + Tetrahydrofolate <=> Dihydrolipoylprotein + 5,10-Methylenetetrahydrofolate + Ammonia (R04125, EC 2.1.2.10). Catalysed by glycine cleavage system T protein (aminomethyltransferase): H70737_27945.
3. Dihydrolipoylprotein <=> Lipoylprotein. Dihydrolipoylprotein + NAD+ <=> Lipoylprotein + NADH + H+ (R03815, EC 1.8.1.4). Catalysed by dihydrolipoyl dehydrogenase: H70737_21750, H70737_16675, H70737_03875.
4. From the substrate of step 2: Glycine + Tetrahydrofolate => Ammonia + 5,10-Methylenetetrahydrofolate. Glycine + Tetrahydrofolate + NAD+ <=> 5,10-Methylenetetrahydrofolate + Ammonia + CO2 + NADH + H+ (R01221, EC 1.4.1.27). Catalysed by glycine cleavage system P protein (glycine dehydrogenase) subunit 1: H70737_27950; glycine cleavage system P protein (glycine dehydrogenase) subunit 2: H70737_27955; dihydrolipoyl dehydrogenase: H70737_21750, H70737_16675, H70737_03875; glycine cleavage system T protein (aminomethyltransferase): H70737_27945; glycine cleavage system H protein: H70737_27940.

Further reactions
Dihydrolipoylprotein => Enzyme N6-(dihydrolipoyl)lysine. Dihydrolipoylprotein + Lipoyl-carrier protein E2 <=> Glycine cleavage system H + Enzyme N6-(dihydrolipoyl)lysine (R12432, EC 2.3.1.204). Catalysed by lipoyl-[GcvH]:protein N-lipoyltransferase: H70737_02800.
Links Enzyme N6-(dihydrolipoyl)lysine + 2-Methylpropanoyl-CoA and [Dihydrolipoyllysine-residue (2-methylpropanoyl)transferase] S-(2-methylpropanoyl)dihydrolipoyllysine. 2-Methylpropanoyl-CoA + Enzyme N6-(dihydrolipoyl)lysine <=> CoA + [Dihydrolipoyllysine-residue (2-methylpropanoyl)transferase] S-(2-methylpropanoyl)dihydrolipoyllysine (R02662, EC 2.3.1.168). Catalysed by 2-oxoisovalerate dehydrogenase E2 component (dihydrolipoyl transacylase): H70737_21735.
Links Enzyme N6-(dihydrolipoyl)lysine + (S)-2-Methylbutanoyl-CoA and [Dihydrolipoyllysine-residue (2-methylpropanoyl)transferase] S-(2-methylbutanoyl)dihydrolipoyllysine. (S)-2-Methylbutanoyl-CoA + Enzyme N6-(dihydrolipoyl)lysine <=> CoA + [Dihydrolipoyllysine-residue (2-methylpropanoyl)transferase] S-(2-methylbutanoyl)dihydrolipoyllysine (R03174, EC 2.3.1.168). Catalysed by 2-oxoisovalerate dehydrogenase E2 component (dihydrolipoyl transacylase): H70737_21735.
Links Enzyme N6-(dihydrolipoyl)lysine + 3-Methylbutanoyl-CoA and [Dihydrolipoyllysine-residue (2-methylpropanoyl)transferase] S-(3-methylbutanoyl)dihydrolipoyllysine. 3-Methylbutanoyl-CoA + Enzyme N6-(dihydrolipoyl)lysine <=> CoA + [Dihydrolipoyllysine-residue (2-methylpropanoyl)transferase] S-(3-methylbutanoyl)dihydrolipoyllysine (R04097, EC 2.3.1.168). Catalysed by 2-oxoisovalerate dehydrogenase E2 component (dihydrolipoyl transacylase): H70737_21735.
2-Oxoglutarate + Thiamin diphosphate => 3-Carboxy-1-hydroxypropyl-ThPP. 2-Oxoglutarate + Thiamin diphosphate <=> 3-Carboxy-1-hydroxypropyl-ThPP + CO2 (R00621, EC 1.2.4.2). Catalysed by 2-oxoglutarate dehydrogenase E1 component: H70737_01880.
3-Carboxy-1-hydroxypropyl-ThPP + Enzyme N6-(lipoyl)lysine <=> [Dihydrolipoyllysine-residue succinyltransferase] S-succinyldihydrolipoyllysine + Thiamin diphosphate (R03316, EC 1.2.4.2). Catalysed by 2-oxoglutarate dehydrogenase E1 component: H70737_01880.
Links Thiamin diphosphate + 3-Methyl-2-oxobutanoic acid and 2-Methyl-1-hydroxypropyl-ThPP. 3-Methyl-2-oxobutanoic acid + Thiamin diphosphate <=> 2-Methyl-1-hydroxypropyl-ThPP + CO2 (R07599, EC 1.2.4.4). Catalysed by 2-oxoisovalerate dehydrogenase E1 component subunit alpha: H70737_21745; 2-oxoisovalerate dehydrogenase E1 component subunit beta: H70737_21740.
Links 2-Methyl-1-hydroxypropyl-ThPP + Enzyme N6-(lipoyl)lysine and Thiamin diphosphate + [Dihydrolipoyllysine-residue (2-methylpropanoyl)transferase] S-(2-methylpropanoyl)dihydrolipoyllysine. 2-Methyl-1-hydroxypropyl-ThPP + Enzyme N6-(lipoyl)lysine <=> [Dihydrolipoyllysine-residue (2-methylpropanoyl)transferase] S-(2-methylpropanoyl)dihydrolipoyllysine + Thiamin diphosphate (R07600, EC 1.2.4.4). Catalysed by 2-oxoisovalerate dehydrogenase E1 component subunit alpha: H70737_21745; 2-oxoisovalerate dehydrogenase E1 component subunit beta: H70737_21740.
Links Thiamin diphosphate + 4-Methyl-2-oxopentanoate and 3-Methyl-1-hydroxybutyl-ThPP. 4-Methyl-2-oxopentanoate + Thiamin diphosphate <=> 3-Methyl-1-hydroxybutyl-ThPP + CO2 (R07601, EC 1.2.4.4). Catalysed by 2-oxoisovalerate dehydrogenase E1 component subunit alpha: H70737_21745; 2-oxoisovalerate dehydrogenase E1 component subunit beta: H70737_21740.
Links 3-Methyl-1-hydroxybutyl-ThPP + Enzyme N6-(lipoyl)lysine and Thiamin diphosphate + [Dihydrolipoyllysine-residue (2-methylpropanoyl)transferase] S-(3-methylbutanoyl)dihydrolipoyllysine. 3-Methyl-1-hydroxybutyl-ThPP + Enzyme N6-(lipoyl)lysine <=> [Dihydrolipoyllysine-residue (2-methylpropanoyl)transferase] S-(3-methylbutanoyl)dihydrolipoyllysine + Thiamin diphosphate (R07602, EC 1.2.4.4). Catalysed by 2-oxoisovalerate dehydrogenase E1 component subunit alpha: H70737_21745; 2-oxoisovalerate dehydrogenase E1 component subunit beta: H70737_21740.
Links Thiamin diphosphate + (S)-3-Methyl-2-oxopentanoic acid and 2-Methyl-1-hydroxybutyl-ThPP. (S)-3-Methyl-2-oxopentanoic acid + Thiamin diphosphate <=> 2-Methyl-1-hydroxybutyl-ThPP + CO2 (R07603, EC 1.2.4.4). Catalysed by 2-oxoisovalerate dehydrogenase E1 component subunit alpha: H70737_21745; 2-oxoisovalerate dehydrogenase E1 component subunit beta: H70737_21740.
Links 2-Methyl-1-hydroxybutyl-ThPP + Enzyme N6-(lipoyl)lysine and Thiamin diphosphate + [Dihydrolipoyllysine-residue (2-methylpropanoyl)transferase] S-(2-methylbutanoyl)dihydrolipoyllysine. 2-Methyl-1-hydroxybutyl-ThPP + Enzyme N6-(lipoyl)lysine <=> [Dihydrolipoyllysine-residue (2-methylpropanoyl)transferase] S-(2-methylbutanoyl)dihydrolipoyllysine + Thiamin diphosphate (R07604, EC 1.2.4.4). Catalysed by 2-oxoisovalerate dehydrogenase E1 component subunit alpha: H70737_21745; 2-oxoisovalerate dehydrogenase E1 component subunit beta: H70737_21740.
[Dihydrolipoyllysine-residue succinyltransferase] S-glutaryldihydrolipoyllysine => Enzyme N6-(dihydrolipoyl)lysine + Glutaryl-CoA. Glutaryl-CoA + Enzyme N6-(dihydrolipoyl)lysine <=> CoA + [Dihydrolipoyllysine-residue succinyltransferase] S-glutaryldihydrolipoyllysine (R02571, EC 2.3.1.61). Catalysed by 2-oxoglutarate dehydrogenase E2 component (dihydrolipoamide succinyltransferase): H70737_01875.
[Dihydrolipoyllysine-residue succinyltransferase] S-succinyldihydrolipoyllysine => Succinyl-CoA + Enzyme N6-(dihydrolipoyl)lysine. Succinyl-CoA + Enzyme N6-(dihydrolipoyl)lysine <=> CoA + [Dihydrolipoyllysine-residue succinyltransferase] S-succinyldihydrolipoyllysine (R02570, EC 2.3.1.61). Catalysed by 2-oxoglutarate dehydrogenase E2 component (dihydrolipoamide succinyltransferase): H70737_01875.
(R)-Lipoate => Lipoyl-AMP. ATP + (R)-Lipoate <=> Diphosphate + Lipoyl-AMP (R07770, EC 6.3.1.20). Catalysed by lipoate---protein ligase: H70737_06210.
Octanoic acid => [Lipoyl-carrier protein E2]-N6-octanoyl-L-lysine. ATP + Octanoic acid + Lipoyl-carrier protein E2 <=> [Lipoyl-carrier protein E2]-N6-octanoyl-L-lysine + AMP + Diphosphate (R12429, EC 6.3.1.20). Catalysed by lipoate---protein ligase: H70737_06210.
(R)-Lipoate => Lipoylprotein. ATP + (R)-Lipoate + Glycine cleavage system H <=> Lipoylprotein + AMP + Diphosphate (R12433, EC 6.3.1.20). Catalysed by lipoate---protein ligase: H70737_06210.
Dihydrolipoate => Dihydrolipoyl-AMP. ATP + Dihydrolipoate <=> Dihydrolipoyl-AMP + Diphosphate (R12434). Catalysed by lipoate---protein ligase: H70737_06210.
(R)-Lipoate => Enzyme N6-(lipoyl)lysine. ATP + (R)-Lipoate + Lipoyl-carrier protein E2 <=> Enzyme N6-(lipoyl)lysine + AMP + Diphosphate (R12449, EC 6.3.1.20). Catalysed by lipoate---protein ligase: H70737_06210.

Name of this pathway: Lipoic acid metabolism - Paenibacillus sp. FSL H7-0737
KEGG pathway paej00785
Class: Metabolism > Metabolism of cofactors and vitamins

Modules complete in this genome
Glycine cleavage system (M00621)
Pyruvate oxidation, pyruvate => acetyl-CoA (M00307)
Lipoic acid biosynthesis, plants and bacteria, octanoyl-ACP => dihydrolipoyl-E2/H (M00881)
